Fructose and mannose metabolism - Bartonella henselae BM1374163
KEGG pathway bhn00051
Organism: Bartonella henselae BM1374163 (Prokaryotes > Bacteria > Alphaproteobacteria > Bartonella)
The steps and any description are KEGG's general ones. This genome's genes are matched to them by orthology.
Only part of this genome's gene assignments is listed here.
Class: Metabolism > Carbohydrate metabolism

## Reactions
D-Fructose 1,6-bisphosphate => D-Fructose 6-phosphate. D-Fructose 1,6-bisphosphate + H2O <=> D-Fructose 6-phosphate + Orthophosphate (R00762, EC 3.1.3.11). Catalysed by fructose-1,6-bisphosphatase II / sedoheptulose-1,7-bisphosphatase: glpX (PRJBM_00971).
D-Fructose 1,6-bisphosphate <=> D-Glyceraldehyde 3-phosphate. D-Fructose 1,6-bisphosphate <=> Glycerone phosphate + D-Glyceraldehyde 3-phosphate (R01068, EC 4.1.2.13). Catalysed by fructose-bisphosphate aldolase, class I: fbaB_3 (PRJBM_01480).
D-Glyceraldehyde 3-phosphate <=> Glycerone phosphate (R01015, EC 5.3.1.1). Catalysed by triosephosphate isomerase (TIM): tpiA (PRJBM_00578).
D-Fructose 1-phosphate <=> Glycerone phosphate + D-Glyceraldehyde (R02568, EC 4.1.2.13). Catalysed by fructose-bisphosphate aldolase, class I: fbaB_3.
